2015_04_14_model (marichards/methanococcus): Citrate cycle (TCA cycle)
Organism: an organism or community that the file does not name
4 reactions and 7 genes.
The model file names no subsystems; reactions are grouped by the subsystem or pathway that their identifiers have in BiGG, VMH, KEGG or MetaCyc, so a group may be only a fragment of its pathway.

reaction | equation | compartment | EC | gene rule | PMID
Succinate:CoA ligase (ADP-forming) | CoA + Succinate + ATP <-> Phosphate + ADP + Succinyl-CoA | cytosol | 6.2.1.4, 6.2.1.5 | mmp1105 and mmp0955 | -
Pyruvate:carbon-dioxide ligase (ADP-forming) | ATP + H2CO3 + Pyruvate -> H + Phosphate + Oxaloacetate + ADP | cytosol | 6.4.1.1 | mmp0340 and mmp0341 | -
(S)-malate:NAD+ oxidoreductase | H + Oxaloacetate + NADH -> L-Malate + NAD | cytosol | 1.1.1.37 | mmp0645 | -
(S)-Malate hydro-lyase | L-Malate <-> Fumarate + H2O | cytosol | 4.2.1.2 | mmp0130 or mmp1548 | -